Model Exported from COBRA Toolbox (emilpaulitz/PCM): exchange
Organism: an organism or community that the file does not name
26 reactions.

reaction | equation | compartment | EC | gene rule | PMID
C00026[c]_EX | <=> alpha-Ketoglutarate, 2-Oxoglutarate [cytosol] + 5 constraint for import of oxaloacetate wrt carbon balance [chloroplast] | several | - | - | -
C00022[c]_EX | <=> Pyruvate [cytosol] + 3 constraint for import of oxaloacetate wrt carbon balance [chloroplast] | several | - | - | -
Boundary reactions, cytosol, both ways: Adenosine 5-triphosphate; Adenosine 5-diphosphate; Orthophosphate; Glucose; Oxaloacetate; Phosphoenolpyruvate; Dihydroxyacetone phosphate; Glyceraldehyde 3-phosphate; Malate; Glycolate; 3-Phosphoglycerate; D-Ribulose 5-phosphate; Maltose; D-Xylulose 5-phosphate; D-glycerate; D-Erythrose 4-phosphate; gamma-L-Glutamyl-L-cysteine; 5,6,7,8-Tetrahydrofolate; Ammonia; Selenate.
Boundary reactions, chloroplast, leaves the system: D-Alanine.
Boundary reactions, chloroplast, both ways: Pseudouridine; Hydrogen cyanide.
Boundary reactions, cytosol, leaves the system: Selenohomocysteine.